Cysteine Metabolism in an organism or community that the file does not name
Subsystem of 147 (SBRG/bigg_models), a genome-scale metabolic model of an organism or community that the file does not name. It holds 14 reactions and 25 genes.

1. Alanyl aminopeptidase (cys-gly) (AMPTASECG), EC 3.4.11.1, 3.4.11.2, 3.4.11.23
   H2O + Cys-Gly -> Glycine + L-Cysteine  (cytosol)
   Genes: ECSF_0240 or ECSF_0853 or ECSF_4148 or ECSF_2367

2. Cysteine Desulfhydrase (CYSDS), EC 4.4.1.1, 4.4.1.28, 4.4.1.8
   H2O + L-Cysteine -> Pyruvate + Hydrogen sulfide + Ammonium  (cytosol)
   Genes: ECSF_3553 or ECSF_2837

3. Cysteine synthase (CYSS), EC 2.5.1.47, 2.5.1.65
   O-Acetyl-L-serine + Hydrogen sulfide -> Acetate + H+ + L-Cysteine  (cytosol)
   Genes: ECSF_2278 or ECSF_2284

4. D-cysteine desulfhydrase (CYSDDS), EC 4.4.1.15
   D-Cysteine + H2O -> Pyruvate + Hydrogen sulfide + Ammonium  (cytosol)
   Genes: ECSF_1771

5. L-cysteine sulfinic acid desulfurase (CYSSADS), EC 4.1.1.12, 4.4.1.1
   3-Sulfino-L-alanine + 2 H+ -> sulfur dioxide + L-Alanine  (cytosol)
   Genes: ECSF_2601

6. 3-mercaptopyruvate sulfurtransferase (MCPST), EC 2.8.1.2
   Hydrogen cyanide + Mercaptopyruvate -> Thiocyanate + Pyruvate + H+  (cytosol)
   Genes: ECSF_2365

7. Sulfate adenyltransferase (SADT2), EC 2.7.7.4
   GTP + Sulfate + ATP + H2O -> Adenosine 5'-phosphosulfate + Phosphate + GDP + Diphosphate  (cytosol)
   Genes: ECSF_2547 and ECSF_2548

8. Adenylyl-sulfate kinase (ADSK), EC 2.7.1.25
   ATP + Adenosine 5'-phosphosulfate -> ADP + 3'-Phosphoadenylyl sulfate + H+  (cytosol)
   Genes: ECSF_2546

9. Phosphoadenylyl-sulfate reductase (thioredoxin) (PAPSR), EC 1.8.4.8
   Reduced thioredoxin + 3'-Phosphoadenylyl sulfate -> Adenosine 3',5'-bisphosphate + Oxidized thioredoxin + Sulfite + 2 H+  (cytosol)
   Genes: (ECSF_2551 and ECSF_2421) or (ECSF_2551 and ECSF_3620)

10. 3',5'-bisphosphate nucleotidase (BPNT), EC 3.1.3.7, 3.1.3.97
   H2O + Adenosine 3',5'-bisphosphate -> Phosphate + AMP  (cytosol)
   Genes: ECSF_4108

11. SULRi
   5 H+ + 3 NADPH + Sulfite -> 3 H2O + Hydrogen sulfide + 3 NADP+  (cytosol)
   Genes: ECSF_2552 and ECSF_2553

12. Phosphoadenylyl-sulfate reductase (glutaredoxin) (PAPSR2), EC 1.8.4.8
   glutaredoxin (reduced) + 3'-Phosphoadenylyl sulfate -> Adenosine 3',5'-bisphosphate + 2 H+ + glutaredoxin (oxidized) + Sulfite  (cytosol)
   Genes: (ECSF_2551 and ECSF_0774) or (ECSF_2551 and ECSF_0963) or (ECSF_2551 and ECSF_1516) or (ECSF_2551 and ECSF_3446)

13. Serine O-acetyltransferase (SERAT), EC 2.3.1.30
   Acetyl-CoA + L-Serine <-> O-Acetyl-L-serine + CoA  (cytosol)
   Genes: ECSF_3443

14. S-sulfo-L-cysteine sulfite lyase (SCYSSL)
   2 Reduced glutathione + S-Sulfo-L-cysteine -> Oxidized glutathione + L-Cysteine + Sulfite + H+  (cytosol)

Genes: ECSF_2546, ECSF_0240, ECSF_0853, ECSF_4148, ECSF_2367, ECSF_4108, ECSF_1771, ECSF_3553, ECSF_2837, ECSF_2278, ECSF_2284, ECSF_2601, ECSF_2365, ECSF_2551, ECSF_2421, ECSF_3620, ECSF_0774, ECSF_0963, ECSF_1516, ECSF_3446, ECSF_2547, ECSF_2548, ECSF_3443, ECSF_2552, ECSF_2553